One subsystem of ModelinRefCondition_cmp (SystemsBioinformatics/cbmpy), a genome-scale metabolic model of an organism or community that the file does not name: 30 reactions.
The model file names no subsystems; reactions are grouped by the subsystem or pathway that their identifiers have in BiGG, VMH, KEGG or MetaCyc, so a group may be only a fragment of its pathway.

1. stearoyl-CoA desaturase (delta-9 desaturase)
   2 H+ + O2 + Octadecanoyl-ACP (n-C18_0ACP) + 2 Reduced ferredoxin -> 2 H2O + cis-octadec-9-enoyl-[acyl-carrier protein] (n-C18_1) + 2 Oxidized ferredoxin  (cytosol)

2. glycerol-3-phosphate acyltransferase (C18_1)
   cis-octadec-9-enoyl-[acyl-carrier protein] (n-C18_1) + Glycerol 3-phosphate -> acyl carrier protein + 1-octadec-9-enoyl-sn-glycerol 3-phosphate  (cytosol)

3. 1-octadec-enoyl-sn-glycerol 3-phosphate O-acyltransferase (n-C18_1)
   1-octadec-9-enoyl-sn-glycerol 3-phosphate + cis-octadec-9-enoyl-[acyl-carrier protein] (n-C18_1) -> acyl carrier protein + 1,2-dioctadec-9-enoyl-sn-glycerol 3-phosphate  (cytosol)

4. CDP-diacylglycerol synthetase (n-C18_1)
   H+ + 1,2-dioctadec-9-enoyl-sn-glycerol 3-phosphate + CTP -> Diphosphate + CDP-1,2-dioctadec-9-enoylglycerol  (cytosol)

5. Phosphatidylglycerol synthase (n-C18_1)
   CDP-1,2-dioctadec-9-enoylglycerol + Glycerol 3-phosphate -> H+ + CMP + Phosphatidylglycerophosphate (dioctadec-9-enoyl, n-C18_1)  (cytosol)

6. phosphatidylglycerol phosphate phosphatase (n-C18_1)
   H2O + Phosphatidylglycerophosphate (dioctadec-9-enoyl, n-C18_1) -> Phosphate + Phosphatidylglycerol (dioctadec-9-enoyl, n-C18_1)  (cytosol)

7. stearoyl-CoA desaturase (delta-12 desaturase)
   2 H+ + O2 + cis-octadec-9-enoyl-[acyl-carrier protein] (n-C18_1) + 2 Reduced ferredoxin -> 2 H2O + linoleoyl-ACP (n-C18_2ACP) + 2 Oxidized ferredoxin  (cytosol)

8. stearoyl-CoA desaturase (delta-6 desaturase)
   2 H+ + O2 + linoleoyl-ACP (n-C18_2ACP) + 2 Reduced ferredoxin -> 2 H2O + G-linolenoilACP + 2 Oxidized ferredoxin  (cytosol)

9. 1-octadec-enoyl-sn-glycerol 3-phosphate O-acyltransferase (n-C18_3)
   1-octadec-6-9-12trienoyl-sn-glycerol 3-phosphate + G-linolenoilACP -> acyl carrier protein + 1,2-dioctadec-6-9-12-trienoyl-sn-glycerol 3-phosphate  (cytosol)

10. CDP-diacylglycerol synthetase (n-C18_3)
   H+ + 1,2-dioctadec-6-9-12-trienoyl-sn-glycerol 3-phosphate + CTP -> Diphosphate + CDP-1,2-dioctadec-6-9-12-trienoylglycerol  (cytosol)

11. Phosphatidylglycerol synthase (n-C18_3)
   CDP-1,2-dioctadec-6-9-12-trienoylglycerol + Glycerol 3-phosphate -> H+ + CMP + Phosphatidylglycerophosphate (dioctadec-6-9-12-trienoyl, n-C18_3)  (cytosol)

12. phosphatidylglycerol phosphate phosphatase (n-C18_3)
   H2O + Phosphatidylglycerophosphate (dioctadec-6-9-12-trienoyl, n-C18_3) -> Phosphate + Phosphatidylglycerol (dioctadec-6-9-12-trienoyl, n-C18_3)  (cytosol)

13. glycerol-3-phosphate acyltransferase (C18_4)
   G-linolenoilACP + Glycerol 3-phosphate -> acyl carrier protein + 1-octadec-6-9-12trienoyl-sn-glycerol 3-phosphate  (cytosol)

14. 1-octadec-enoyl-sn-glycerol 3-phosphate O-acyltransferase (n-C18_2)
   1-octadec-9-12-dienoyl-sn-glycerol 3-phosphate + linoleoyl-ACP (n-C18_2ACP) -> acyl carrier protein + 1,2-dioctadec-9-12-dienoyl-sn-glycerol 3-phosphate  (cytosol)

15. CDP-diacylglycerol synthetase (n-C18_2)
   H+ + 1,2-dioctadec-9-12-dienoyl-sn-glycerol 3-phosphate + CTP -> Diphosphate + CDP-1,2-dioctadec-9-12-dienoylglycerol  (cytosol)

16. Phosphatidylglycerol synthase (n-C18_2)
   CDP-1,2-dioctadec-9-12-dienoylglycerol + Glycerol 3-phosphate -> H+ + CMP + Phosphatidylglycerophosphate (dioctadec-9-12-dienoyl, n-C18_2)  (cytosol)

17. phosphatidylglycerol phosphate phosphatase (n-C18_2)
   H2O + Phosphatidylglycerophosphate (dioctadec-9-12-dienoyl, n-C18_2) -> Phosphate + Phosphatidylglycerol (dioctadec-9-12-dienoyl, n-C18_2)  (cytosol)

18. stearoyl-CoA desaturase (delta-15 desaturase)
   2 H+ + O2 + linoleoyl-ACP (n-C18_2ACP) + 2 Reduced ferredoxin -> 2 H2O + 2 Oxidized ferredoxin + A-lineloyl-ACP (n-C18_3ACP)  (cytosol)

19. glycerol-3-phosphate acyltransferase (C18_3)
   A-lineloyl-ACP (n-C18_3ACP) + Glycerol 3-phosphate -> acyl carrier protein + 1-octadec-9-12-15-trienoyl-sn-glycerol 3-phosphate  (cytosol)

20. 1-octadec-enoyl-sn-glycerol 3-phosphate O-acyltransferase (n-C18_3)
   A-lineloyl-ACP (n-C18_3ACP) + 1-octadec-9-12-15-trienoyl-sn-glycerol 3-phosphate -> acyl carrier protein + 1,2-dioctadec-9-12-15-trienoyl-sn-glycerol 3-phosphate  (cytosol)

21. CDP-diacylglycerol synthetase (n-C18_3)
   H+ + 1,2-dioctadec-9-12-15-trienoyl-sn-glycerol 3-phosphate + CTP -> Diphosphate + CDP-1,2-dioctadec-9-12-15-trienoylglycerol  (cytosol)

22. Phosphatidylglycerol synthase (n-C18_3)
   CDP-1,2-dioctadec-9-12-15-trienoylglycerol + Glycerol 3-phosphate -> H+ + CMP + Phosphatidylglycerophosphate (dioctadec-9-12-15-trienoyl, n-C18_3)  (cytosol)

23. phosphatidylglycerol phosphate phosphatase (n-C18_3)
   H2O + Phosphatidylglycerophosphate (dioctadec-9-12-15-trienoyl, n-C18_3) -> Phosphate + Phosphatidylglycerol (dioctadec-9-12-15-trienoyl, n-C18_3)  (cytosol)

24. stearoyl-CoA desaturase (delta-6 desaturase)
   2 H+ + O2 + 2 Reduced ferredoxin + A-lineloyl-ACP (n-C18_3ACP) -> 2 H2O + OctadecatetraenoilACP + 2 Oxidized ferredoxin  (cytosol)

25. glycerol-3-phosphate acyltransferase (C18_3)
   OctadecatetraenoilACP + Glycerol 3-phosphate -> acyl carrier protein + 1-octadec-6-9-12-15-tetraenoyl-sn-glycerol 3-phosphate  (cytosol)

26. 1-octadec-enoyl-sn-glycerol 3-phosphate O-acyltransferase (n-C18_4)
   1-octadec-6-9-12-15-tetraenoyl-sn-glycerol 3-phosphate + OctadecatetraenoilACP -> acyl carrier protein + 1,2-dioctadec-6-9-12-15-tetraenoyl-sn-glycerol 3-phosphate  (cytosol)

27. CDP-diacylglycerol synthetase (n-C18_4)
   H+ + 1,2-dioctadec-6-9-12-15-tetraenoyl-sn-glycerol 3-phosphate + CTP -> Diphosphate + CDP-1,2-dioctadec-6-9-12-15-tetraenoylglycerol  (cytosol)

28. Phosphatidylglycerol synthase (n-C18_4)
   CDP-1,2-dioctadec-6-9-12-15-tetraenoylglycerol + Glycerol 3-phosphate -> H+ + CMP + Phosphatidylglycerophosphate (dioctadec-6-9-12-15-tetraenoyl, n-C18_4)  (cytosol)

29. phosphatidylglycerol phosphate phosphatase (n-C18_4)
   H2O + Phosphatidylglycerophosphate (dioctadec-6-9-12-15-tetraenoyl, n-C18_4) -> Phosphate + Phosphatidylglycerol (dioctadec-6-9-12-15-tetraenoyl, n-C18_4)  (cytosol)

30. glycerol-3-phosphate acyltransferase (C18_2)
   linoleoyl-ACP (n-C18_2ACP) + Glycerol 3-phosphate -> acyl carrier protein + 1-octadec-9-12-dienoyl-sn-glycerol 3-phosphate  (cytosol)

Subsystem: Fatty acid biosynthesis